Nitrogen cycle - Christensenella minuta
KEGG pathway cmiu01310
Organism: Christensenella minuta (Prokaryotes > Bacteria > Clostridia > Christensenella)
Projected from a reference pathway through KEGG orthologs, so not all of it need apply to this organism.
Class: Pathway map

## Reactions
* Nitrogen => Ammonia. 16 ATP + Nitrogen + 8 Reduced ferredoxin + 8 H+ + 16 H2O <=> 16 Orthophosphate + 16 ADP + 8 Oxidized ferredoxin + 2 Ammonia + Hydrogen (R05185, EC 1.18.6.1). Catalysed by nitrogenase iron protein NifH: B1H56_10540.
